NAD metabolism in Actinomyces odontolyticus ATCC 17982
Subsystem of AGORA 1.03 Actinomyces odontolyticus ATCC 17982, a genome-scale metabolic model of Actinomyces odontolyticus ATCC 17982. It holds 10 reactions and 9 genes.

1. NAD Kinase (NADK), EC 2.7.1.23
   ATP + Nicotinamide adenine dinucleotide → ADP + proton + Nicotinamide adenine dinucleotide phosphate  (cytosol)
   Genes: 411466.7.peg.1099

2. NAD kinase (dTTP) (NADK2), EC 2.7.1.23
   dTTP + Nicotinamide adenine dinucleotide → dTDP + proton + Nicotinamide adenine dinucleotide phosphate  (cytosol)
   Genes: 411466.7.peg.1099

3. Purine-Nucleoside Phosphorylase (PNP), EC 2.4.2, 2.4.2.1
   hydrogenphosphate + N-Ribosylnicotinamide ⇌ proton + Nicotinamide + alpha-D-Ribose 1-phosphate  (cytosol)
   Genes: 411466.7.peg.1723 or 411466.7.peg.232

4. nicotinamidase (NNAM), EC 3.5.1.19
   Water + Nicotinamide → Nicotinate + Ammonium  (cytosol)
   Genes: 411466.7.peg.2015

5. NAPRTase (NAPRT), EC 2.4.2.11
   proton + Nicotinate + 5-Phospho-alpha-D-ribose 1-diphosphate → Nicotinate D-ribonucleotide + Diphosphate  (cytosol)
   Genes: 411466.7.peg.55

6. Nicotinate-Nucleotide Adenylyltransferase (NNATr), EC 2.7.7.1, 2.7.7.18
   ATP + proton + Nicotinate D-ribonucleotide → Deamino-NAD+ + Diphosphate  (cytosol)
   Genes: 411466.7.peg.1371

7. NAD synthase (nh3) (NADS1), EC 6.3.1.5, 6.3.5.1
   ATP + Deamino-NAD+ + Ammonium → AMP + proton + Nicotinamide adenine dinucleotide + Diphosphate  (cytosol)
   Genes: 411466.7.peg.221

8. NAD Synthase (Glutamine-Hydrolysing) (NADS2), EC 6.3.5.1
   ATP + Deamino-NAD+ + L-glutamine + Water → AMP + L-glutamate(1-) + proton + Nicotinamide adenine dinucleotide + Diphosphate  (cytosol)
   Genes: 411466.7.peg.221

9. Nicotinate D-Ribonucleotide Phosphohydrolase (NT5C), EC 3.1.3.-, 3.1.3.5
   Water + Nicotinate D-ribonucleotide → Nicotinate D-ribonucleoside + hydrogenphosphate  (cytosol)
   Genes: 411466.7.peg.240 or 411466.7.peg.694

10. nucleotide phosphatase (NP1_r), EC 2.4.2.1
   proton + Nicotinate + alpha-D-Ribose 1-phosphate ⇌ Nicotinate D-ribonucleoside + hydrogenphosphate  (cytosol)
   Genes: 411466.7.peg.1723 or 411466.7.peg.232

Genes: 411466.7.peg.1099, 411466.7.peg.221, 411466.7.peg.55, 411466.7.peg.2015, 411466.7.peg.1371, 411466.7.peg.1723, 411466.7.peg.232, 411466.7.peg.240, 411466.7.peg.694